One subsystem of 39482.0 (lanl/friendlyNets), a genome-scale metabolic model of Faecalicatena contorta: 4 reactions and 15 genes.
The model file names no subsystems; reactions are grouped by the subsystem or pathway that their identifiers have in BiGG, VMH, KEGG or MetaCyc, so a group may be only a fragment of its pathway.

1. acetaldehyde:NAD+ oxidoreductase (CoA-acetylating), EC 1.2.1.10
   Acetaldehyde + NAD + CoA ⇌ NADH + Acetyl-CoA + H+  (cytosol)
   Genes: WP_055151027.1 or WP_055152602.1 or WP_055152608.1 or WP_055155189.1 or WP_055150541.1 or WP_055149900.1 or WP_055152602.1 or WP_055149900.1

2. 2-Hydroxy-6-oxonona-2,4-diene-1,9-dioate succinylhydrolase, EC 3.7.1.-, 3.7.1.14
   2-Hydroxy-6-oxonona-2,4-diene-1,9-dioate + H2O → Oxopent-4-enoate + Succinate + H+  (cytosol)
   Genes: WP_055153546.1

3. 2-hydroxy-6-ketononotrienedioate hydrolase, EC 3.7.1.-, 3.7.1.14
   2-Hydroxy-6-ketononatrienedioate + H2O → H+ + Fumarate + Oxopent-4-enoate  (cytosol)
   Genes: WP_055153546.1

4. L-Phenylalanine:2-oxoglutarate aminotransferase, EC 2.6.1.1, 2.6.1.5, 2.6.1.57
   2-Oxoglutarate + L-Phenylalanine ⇌ L-Glutamate + Phenylpyruvate  (cytosol)
   Genes: WP_050639976.1 or WP_055154161.1 or WP_050639497.1 or WP_055154845.1 or WP_055150532.1 or WP_055154848.1 or WP_055151128.1 or WP_055154161.1 or WP_050642546.1

Genes: WP_055151027.1, WP_055152602.1, WP_055152608.1, WP_055155189.1, WP_055150541.1, WP_055149900.1, WP_055153546.1, WP_050639976.1, WP_055154161.1, WP_050639497.1, WP_055154845.1, WP_055150532.1, WP_055154848.1, WP_055151128.1, WP_050642546.1

Subsystem: Phenylalanine metabolism